2026092.4 (emmamglass/Gardnerella_Pangenome), a genome-scale metabolic model of Bifidobacteriaceae bacterium GH005: subsystems with one or two reactions
The model file names no subsystems; reactions are grouped by the subsystem or pathway that their identifiers have in BiGG, VMH, KEGG or MetaCyc, so a group may be only a fragment of its pathway.
The model names genes by KEGG entries, such as gva:HMPREF0424_0362. These are probably homologs, not this organism's own genes.

Fatty Acid Degradation
1. Acetyl-Coa C-Acyltransferase, Putative / 3-Ketoacyl-Coa Thiolase, Putative (rxn31210_c), EC 2.3.1.9
   2 Acetyl-CoA <=> CoA + Acetoacetyl-CoA  (cytosol)
   Genes: gva:HMPREF0424_0362
2. primary_alcohol:NAD+ oxidoreductase (rxn05871_c), EC 1.1.1.1, 1.1.1.71
   1-Alcohol + NAD <=> NADH + H+ + RCHO  (cytosol)
   Genes: gva:HMPREF0424_0254

Fatty acid elongation
1. Acetyl-Coa C-Acyltransferase, Putative / 3-Ketoacyl-Coa Thiolase, Putative (rxn19980_c), EC 2.3.1.16, 2.3.1.9
   Butyryl-CoA + Acetyl-CoA <=> 3-Oxohexanoyl-CoA + CoA  (cytosol)
   Genes: gva:HMPREF0424_0362

Ascorbate and aldarate metabolism
1. rxn07486 (rxn07486_c), EC 2.7.1.69
   L-Ascorbate + Protein N-pros-phosphohistidine <=> L-Ascorbate 6-phosphate + Protein histidine  (cytosol)
   Genes: gva:HMPREF0424_1267 or gva:HMPREF0424_1266 or gva:HMPREF0424_1264 or gva:HMPREF0424_0633

ribose phosphorylation
1. D-Ribose Pyranase (rxn11775_c), EC 5.-.-.-, 5.4.99.-, 5.4.99.62
   Ribose <=> beta-D-Ribofuranose  (cytosol)
   Genes: gva:HMPREF0424_1335

cyanate degradation
1. Carbonic acid hydro-lyase (rxn37640_c), EC 4.2.1.1
   H2CO3 + H+ <=> CO2 + H2O  (cytosol)
   Genes: gva:HMPREF0424_0017

N-Glycan biosynthesis
1. GDPmannose:dolichyl-phosphate O-beta-D-mannosyltransferase (rxn05918_c), EC 2.4.1.83
   GDP-mannose + Dolichyl phosphate + H+ <=> Dolichyl phosphate D-mannose + GDP  (cytosol)
   Genes: nsr:NS506_07821 or mag:amb1082

D-Alanine metabolism
1. ALAR (rxn38030_c), EC 5.1.1.1
   L-Alanine <=> D-Alanine  (cytosol)
   Genes: coa:DR71_1499 or rrs:RoseRS_2559 or gva:HMPREF0424_1052
2. ALAALAr (rxn38070_c), EC 6.3.2.4
   2 D-Alanine + ATP => Ala-Ala + ADP + Phosphate + H+  (cytosol)
   Genes: gva:HMPREF0424_1233

Zeatin biosynthesis
1. delta2-isopentenyl-diphosphate:tRNA isopentenyltransferase (rxn14073_c), EC 2.5.1.75
   DMAPP + tRNA <=> tRNA containing 6-isopentenyladenosine + PPi  (cytosol)
   Genes: gva:HMPREF0424_1090

Biosynthesis of ansamycins
1. 1-deoxy-1-imino-D-erythrose 4-phosphate synthase (rxn38499_c), EC 2.2.1.1
   Aminofructose 6-phosphate + ribose-5-phosphate <=> Iminoerythrose 4-phosphate + Sedoheptulose7-phosphate  (cytosol)
   Genes: gva:HMPREF0424_0902 or apv:Apar_0129

Ubiquinone and other terpenoid-quinone biosynthesis
1. Tyrosine Transaminase (rxn37937_c), EC 2.6.1.1, 2.6.1.5, 2.6.1.57
   L-Tyrosine + 2-Oxoglutarate <=> L-Glutamate + p-hydroxyphenylpyruvate  (cytosol)
   Genes: gva:HMPREF0424_1220 or gva:HMPREF0424_0235
2. rxn04673 (rxn04673_c), EC 2.5.1.-
   1-4-Dihydroxy-2-naphthoate + Phytyl diphosphate => Demethylphylloquinone + CO2 + PPi + 2 H+  (cytosol)
   Genes: gva:HMPREF0424_0615

Sulfur metabolism
1. alkanesulfonate, reduced-FMN:oxygen oxidoreductase (rxn07204_c), EC 1.14.14.5
   Alkanesulfonate + FMNH2 + O2 <=> FMN + RCHO + H2O + Sulfite  (cytosol)
   Genes: pam:PANA_1376

Glycosphingolipid biosynthesis - ganglio series
1. N-Acetyl-D-galactosaminyl-(N-acetylneuraminyl)-D-galactosyl-D- glucosylceramide N-acetylhexosaminohydrolase (rxn15478_c), EC 3.2.1.52
   GM2 + H2O <=> N-Acetyl-beta-D-galactosamine + GM3  (cytosol)
   Genes: vig:BKP57_05100

Butirosin and neomycin biosynthesis
1. FMN reductase (rxn13939_c), EC 1.5.1.-, 1.5.1.29, 1.5.1.38
   NADPH + FMN + H+ <=> NADP + FMNH2  (cytosol)
   Genes: gvg:HMPREF0421_20229

Nitrotoluene degradation
1. rxn07824 (rxn07824_c), EC 1.12.99.6, 1.2.7.1, 1.2.99.2
   2,4-Diamino-6-nitrotoluene <=> 2,4-Diamino-6-hydroxylaminotoluene  (cytosol)
   Genes: cthm:CFE_0172

Synthesis and degradation of ketone bodies
1. Hydroxymethylglutaryl Coa Synthase, Mitochondrial (rxn30395_c), EC 2.3.3.10, 4.1.3.5
   H2O + Acetyl-CoA + Acetoacetyl-CoA => HMG-CoA + CoA + H+  (cytosol)
   Genes: gva:HMPREF0424_0359

Butanoate metabolism
1. 4-Hydroxybutanoate:NAD+ oxidoreductase (rxn38972_c), EC 1.1.1.61, 1.2.1.16
   4-Oxobutanoate + NADH + H+ <=> 4-Hydroxybutanoate + NAD  (cytosol)
   Genes: gva:HMPREF0424_0561
2. butanal dehydrogenase (rxn34627_c), EC 1.2.1.10, 1.2.1.57, 1.2.1.87
   Butanal + NAD + CoA <=> NADH + H+ + Butyryl-CoA  (cytosol)
   Genes: gva:HMPREF0424_0254

Pentose and glucuronate interconversions
1. GALU (rxn38117_c), EC 2.7.7.9
   UTP + Glucose-1-phosphate <=> PPi + UDP-glucose  (cytosol)
   Genes: gva:HMPREF0424_0790
2. Pectin pectylhydrolase (rxn15321_c), EC 3.1.1.11
   Pectin + H2O <=> Methanol + Pectate  (cytosol)
   Genes: rup:DTQ70_21470

molybdenum cofactor biosynthesis
1. ATP:molybdopterin adenylyltransferase (rxn16574_c), EC 2.7.7.75
   Molybdopterin + ATP <=> 5'-O-{[({[(5aR,8R,9aR)-2-amino-4-oxo-6-sulfanyl-7-sulfido-3,5,5a,8,9a,10-hexahydro-4H-pyrano[3,2-g]pteridin-8-yl]methoxy}phosphinato)oxy]phosphinato}adenosine + PPi  (cytosol)
   Genes: bbay:A4V04_07180
2. Adenylyl-Molybdopterin:Molybdate Molybdate Transferase (Amp-Forming) (rxn16583_c), EC 2.10.1.1
   Molybdate + 5'-O-{[({[(5aR,8R,9aR)-2-amino-4-oxo-6-sulfanyl-7-sulfido-3,5,5a,8,9a,10-hexahydro-4H-pyrano[3,2-g]pteridin-8-yl]methoxy}phosphinato)oxy]phosphinato}adenosine + H+ <=> Mo-molybdopterin + H2O + AMP  (cytosol)
   Genes: iva:Isova_2221 or aai:AARI_04680

Nitrogen metabolism
1. ATP:carbamate phosphotransferase (rxn01016_c), EC 2.7.2.2
   Carbamate + ATP <=> ADP + Carbamoylphosphate  (cytosol)
   Genes: gva:HMPREF0424_0918 or gva:HMPREF0424_0917 or haxi:HAALTHF_04080n
2. reduced ferredoxin:dinitrogen oxidoreductase (ATP-hydrolysing) (rxn06874_c), EC 1.18.6.1
   N2 + 16 H2O + 16 ATP + 8 Reducedferredoxin <=> H2 + 16 ADP + 16 Phosphate + 2 NH3 + 6 H+ + 8 Oxidizedferredoxin  (cytosol)
   Genes: mdv:C5Q96_04625

Caprolactam degradation
1. epsilon-Caprolactone lactonohydrolase (rxn02663_c), EC 3.1.1.-, 3.1.1.17
   2-Oxepanone + H2O => 6-Hydroxyhexanoate + H+  (cytosol)
   Genes: lmoi:VV02_08280

Chloroalkane and chloroalkene degradation
1. Reduced Ferredoxin:Acetylene Oxidoreductase (Atp-Hydrolysing) (rxn06926_c), EC 1.18.6.1
   Ethyne + H2O + ATP + H+ + Reducedferredoxin <=> Ethylene + ADP + Phosphate + Oxidizedferredoxin  (cytosol)
   Genes: mdv:C5Q96_04625
2. cis-3-Chloro-2-propene-1-ol:NAD+ oxidoreductase (rxn14089_c), EC 1.1.1.1
   cis-3-Chloro-2-propene-1-ol + NAD <=> cis-3-Chloroallyl aldehyde + NADH + H+  (cytosol)
   Genes: gva:HMPREF0424_0254

Styrene degradation
1. Acrylamidase (rxn38278_c), EC 3.5.1.4
   Acrylamide + H2O => Acrylate + NH3  (cytosol)
   Genes: lagg:B0E33_10030 or vei:Veis_0353

Tryptophan metabolism
1. Indole Acetamide Hydrolase (rxn38702_c), EC 3.5.1.4
   Indole-3-acetamide + H2O => Indoleacetate + NH3  (cytosol)
   Genes: lagg:B0E33_10030 or vei:Veis_0353
2. Acetyl-CoA:aralkylamine N-acetyltransferase (rxn02084_c), EC 2.3.1.87
   Serotonin + Acetyl-CoA => N-Acetylserotonin + CoA + H+  (cytosol)
   Genes: sff:FOB90_08355

Taurine and hypotaurine metabolism
1. Acetate Kinase (Ec:2.7.2.1) (rxn34299_c), EC 2.7.2.15
   ATP + Acetate <=> Acetylphosphate + ADP  (cytosol)
   Genes: gva:HMPREF0424_0623
2. Acetyl-Coa:Phosphate Acetyltransferase (rxn34298_c), EC 2.3.1.8
   Phosphate + Acetyl-CoA <=> CoA + Acetylphosphate  (cytosol)
   Genes: gva:HMPREF0424_0624

enterobacterial common antigen biosynthesis
1. Udp-N-Acetyl-D-Glucosamine:Undecaprenyl-Phosphate N-Acetyl-D-Glucosamine Phosphotransferase (rxn08040_c), EC 2.7.8.33
   UDP-N-acetylglucosamine + Undecaprenylphosphate <=> Undecaprenyl diphospho N-acetyl-glucosamine + UMP  (cytosol)
   Genes: gva:HMPREF0424_1083

Glyoxylate and dicarboxylate metabolism
1. Phosphoglycolate Phosphatase, Glyoxysomal (rxn35247_c), EC 3.1.3.18
   2-Phosphoglycolate + H2O => Glycolate + Phosphate  (cytosol)
   Genes: gva:HMPREF0424_0795 or cter:A606_04300
2. Formyltetrahydrofolate Hydrolase (rxn32194_c), EC 3.5.1.10
   H2O + 10-Formyltetrahydrofolate <=> Formate + H+ + Tetrahydrofolate  (cytosol)
   Genes: sali:L593_08190

Glutathione metabolism
1. Cytosol Aminopeptidase (rxn31689_c), EC 3.4.11.1, 3.4.11.2, 3.4.11.23
   R-S-Cysteinylglycine + H2O <=> R-S-Alanine + Glycine  (cytosol)
   Genes: gva:HMPREF0424_1149
2. L-cysteinylglycine dipeptidase (rxn32991_c), EC 3.4.11.1, 3.4.11.2, 3.4.11.23
   Cys-Gly + H2O <=> Glycine + L-Cysteine  (cytosol)
   Genes: gva:HMPREF0424_1149

Naphthalene degradation
1. Alcohol:Nad+ Oxidoreductase (rxn31891_c), EC 1.1.1.1
   (2-Naphthyl)methanol + NAD <=> 2-Naphthaldehyde + NADH + H+  (cytosol)
   Genes: gva:HMPREF0424_0254
2. 1-Hydroxymethylnaphthalene:Nad+ Oxidoreductase (rxn04726_c), EC 1.1.1.1
   1-Naphthalenemethanol + NAD <=> 1-Naphthaldehyde + NADH + H+  (cytosol)
   Genes: gva:HMPREF0424_0254

superpathway of seleno-compound metabolism
1. O3-Acetyl-L-serine acetate-lyase (adding hydrogen sulfide) (rxn35480_c), EC 2.5.1.47
   O-Acetyl-L-serine + Selenide <=> Acetate + Selenocysteine  (cytosol)
   Genes: gvg:HMPREF0421_21031 or pfla:Pflav_073950

Cyanoamino acid metabolism
1. (R)-Prunasin beta-D-glucohydrolase (rxn15343_c), EC 3.2.1.118
   H2O + (R)-Prunasin <=> Mandelonitrile + ALPHA-D-GLUCOSE  (cytosol)
   Genes: now:GBF35_11770 or noa:BKM31_32915
2. amygdalin beta-glucosidase (rxn15387_c), EC 3.2.1.117
   (R)-Prunasin + ALPHA-D-GLUCOSE <=> (R)-Amygdalin + H2O  (cytosol)
   Genes: now:GBF35_11770 or noa:BKM31_32915

Phenylpropanoid biosynthesis
1. Beta-D-Glucosyl-2-Coumarinate Glucohydrolase (rxn33569_c), EC 3.2.1.21
   beta-D-Glucosyl-2-coumarinate + H2O <=> 2-Coumarinate + beta-D-Glucose  (cytosol)
   Genes: now:GBF35_11770 or noa:BKM31_32915

Biotin metabolism
1. Biotin:CoA ligase (AMP-forming) (rxn00792_c), EC 6.2.1.11, 6.3.4.10, 6.3.4.11
   BIOT + ATP => Biotinyl-5-AMP + PPi  (cytosol)
   Genes: gva:HMPREF0424_1201 or wci:WS105_0555
2. Biotinyl-5'-AMP:apo-[carboxylase] ligase (AMP-forming) (rxn06864_c), EC 6.3.4.10, 6.3.4.11, 6.3.4.15
   Apo-[carboxylase] + Biotinyl-5-AMP <=> AMP + 2 H+ + Holo-[carboxylase]  (cytosol)
   Genes: gva:HMPREF0424_1201 or wci:WS105_0555

Sphingolipid metabolism
1. Sulfatide sulfohydrolase (rxn06798_c), EC 3.1.6.1, 3.1.6.8
   Sulfatide + H2O <=> Cerebroside + Sulfate + H+  (cytosol)
   Genes: vir:X953_15095

Steroid hormone biosynthesis
1. Estrone 3-sulfate sulfohydrolase (rxn02798_c), EC 3.1.6.1, 3.1.6.2
   Estrone 3-sulfate + H2O => Estrone + Sulfate + H+  (cytosol)
   Genes: vir:X953_15095

Chlorocyclohexane and chlorobenzene degradation
1. Chloroacetic acid halidohydrolase (rxn03599_c), EC 3.8.1.2, 3.8.1.3
   Chloroacetic acid + H2O <=> Cl- + H+ + Glycolate  (cytosol)
   Genes: gva:HMPREF0424_0848

glycerol degradation V
1. Phosphoenolpyruvate:glycerone phosphotransferase (rxn00745_c), EC 2.7.1.121
   Glycerone + Phosphoenolpyruvate => Pyruvate + Glycerone-phosphate  (cytosol)
   Genes: acta:C1701_17790

Penicillin and cephalosporin biosynthesis
1. Penicillin hydrolase (rxn07099_c), EC 3.5.2.6
   Penam + H2O <=> Penicilloic acid + H+  (cytosol)
   Genes: afn:Acfer_0879

Histidine metabolism
1. 5-Amino-2-oxopentanoate:2-oxoglutarate aminotransferase (rxn38148_c), EC 2.6.1.9
   imidazole acetol-phosphate + L-Glutamate <=> L-histidinol-phosphate + 2-Oxoglutarate  (cytosol)
   Genes: gva:HMPREF0424_0235
2. L-Histidine Carboxy-Lyase (Histamine-Forming) (rxn00866_c), EC 4.1.1.22, 4.1.1.28
   H+ + L-Histidine => Histamine + CO2  (cytosol)

assimilatory sulfate reduction II
1. SULFITE-REDUCTASE-FERREDOXIN-RXN (rxn27266_c), EC 1.8.7.1
   6 Oxidized-ferredoxins + 3 H2O + H2S <=> 6 Reduced-ferredoxins + 6 H+ + Sulfite  (cytosol)

lovastatin biosynthesis
1. Acyl-Coa:Malonyl-Coa C-Acyltransferase (Decarboxylating, Oxoacyl- And Enoyl-Reducing, Thioester-Hydrolysing) (rxn07217_c), EC 2.3.1.161
   11 NADPH + S-Adenosyl-L-methionine + Acetyl-CoA + 18 H+ + 8 Malonyl-CoA => Dihydromonacolin L + 6 H2O + 11 NADP + 9 CoA + 8 CO2 + S-Adenosyl-homocysteine  (cytosol)

Steroid biosynthesis
1. (S)-2,3-Epoxysqualene mutase (cyclizing, cycloartenol-forming) (rxn02291_c), EC 5.4.99.8
   Squalene 2,3-oxide <=> Cycloartenol  (cytosol)

hydrogen sulfide biosynthesis II (mammalian)
1. Cysteine Desulfhydrase (rxn30000_c), EC 4.1.99.1, 4.4.1.1, 4.4.1.28
   H2O + L-Cysteine => NH3 + Pyruvate + H+ + H2S  (cytosol)
2. rxn45238_c
   L-Cysteine <=> H2S + (2R)-2-azaniumyl-4-{[(2R)-2-azaniumyl-2-carboxylatoethyl]sulfanyl}butanoate  (cytosol)

archaetidylserine and archaetidylethanolamine biosynthesis
1. rxn45744_c
   16 Oxidized-ferredoxins + (2S)-2,3-bis{[(3R,7R,11R)-3,7,11,15-tetramethylhexadecyl]oxy}propyl phosphate <=> 16 H+ + 2,3-Bis-O-(geranylgeranyl)glycerol 1-phosphate + 16 Reduced-ferredoxins  (cytosol)

superpathway of coenzyme A biosynthesis III (mammals)
1. type III pantothenate kinase (rxn42076_c), EC 2.7.1.33
   ADP + H+ => ATP + PAN  (cytosol)

Biosynthesis of 12-, 14- and 16-membered macrolides
1. R06480 (rxn15622_c)
   2-Methylbutyryl-CoA + 5 Methylmalonyl-CoA + 9 NADPH + 21 H+ + 7 Malonyl-CoA <=> 6,8a-Seco-6,8a-deoxy-5-oxoavermectin ''2a'' aglycone + 5 H2O + 9 NADP + 13 CoA + 12 CO2  (cytosol)

adenosylcobalamin biosynthesis from adenosylcobinamide-GDP II
1. rxn45366_c
   alpha-Ribazole [extracellular] <=> alpha-Ribazole [cytosol]
2. rxn41259_c
   alpha-Ribazole + ATP <=> ADP + H+ + alpha-Ribazole 5'-phosphate  (cytosol)

superpathway of chorismate metabolism
1. rxn47399_c, EC 2.6.1.85
   L-Glutamate => L-Glutamine + Chorismate  (cytosol)

superpathway of indole-3-acetate conjugate biosynthesis
1. rxn46381_c
   ATP + L-Leucine + Indoleacetate => PPi + AMP + H+  (cytosol)

iron reduction and absorption
1. RXN-9458.ce (rxn25583_c)
   2 Fe2+ [extracellular] <=> 2 Fe2+ [cytosol]

superpathway of phospholipid biosynthesis I (bacteria)
1. Rxnqt-4383.M (rxn28238_c), EC 2.3.1.15
   Glycerol-3-phosphate + strcoa <=> CoA + 1-octadecanoyl-sn-glycerol 3-phosphate  (cytosol)

hydrogen production I
1. bifurcating [FeFe] hydrogenase (rxn22535_c), EC 1.12.1.4
   NAD + 2 H2 + 2 Oxidized-ferredoxins <=> NADH + 3 H+ + 2 Reduced-ferredoxins  (cytosol)